# Cardiolipin Biosynthesis CL(13:0/17:0/a-25:0/a-25:0) (SMP0622288)

Organism: Rattus norvegicus
Category: Metabolite Pathway / Metabolic
Propagated by homology from SMP0195366

## Description
Cardiolipin (CL) is an important component of the inner mitochondrial membrane where it constitutes about 20% of the total lipid composition. It is essential for the optimal function of numerous enzymes that are involved in mitochondrial energy metabolism (Wikipedia). Cardiolipin biosynthesis occurs mainly in the mitochondria, but there also exists an alternative synthesis route for CDP-diacylglycerol that takes place in the endoplasmic reticulum. This second route may supplement this pathway. All membrane-localized enzymes are coloured dark green in the image. First, dihydroxyacetone phosphate (or glycerone phosphate) from glycolysis is used by the cytosolic enzyme glycerol-3-phosphate dehydrogenase [NAD(+)] to synthesize sn-glycerol 3-phosphate. Second, the mitochondrial outer membrane enzyme glycerol-3-phosphate acyltransferase esterifies an acyl-group to the sn-1 position of sn-glycerol 3-phosphate to form 1-acyl-sn-glycerol 3-phosphate (lysophosphatidic acid or LPA). Third, the enzyme 1-acyl-sn-glycerol-3-phosphate acyltransferase converts LPA into phosphatidic acid (PA or 1,2-diacyl-sn-glycerol 3-phosphate) by esterifying an acyl-group to the sn-2 position of the glycerol backbone. PA is then transferred to the inner mitochondrial membrane to continue cardiolipin synthesis. Fourth, magnesium-dependent phosphatidate cytidylyltransferase catalyzes the conversion of PA into CDP-diacylglycerol. Fifth, CDP-diacylglycerol--glycerol-3-phosphate 3-phosphatidyltransferase synthesizes phosphatidylglycerophosphate (PGP). Sixth, phosphatidylglycerophosphatase and protein-tyrosine phosphatase dephosphorylates PGP to form phosphatidylglycerol (PG). Last, cardiolipin synthase catalyzes the synthesis of cardiolipin by transferring a phosphatidyl group from a second CDP-diacylglycerol to PG. It requires a divalent metal cation cofactor.

## References
PMID 15057822, PMID 22673903, PMID 15489334, PMID 15632090